# Fatty acid biosynthesis - Pasteurella multocida subsp. multocida HN06
KEGG pathway pmv00061
Organism: Pasteurella multocida subsp. multocida HN06 (Prokaryotes > Bacteria > other Gammaproteobacteria > Pasteurella)
The steps and any description are KEGG's general ones. This genome's genes are matched to them by orthology.
Class: Metabolism > Lipid metabolism

Fatty acid biosynthesis, elongation (module M00083, complete in this genome):
1. Acetyl-[acyl-carrier protein] + Malonyl-[acyl-carrier protein] => Acetoacetyl-[acp]. Acetyl-[acyl-carrier protein] + Malonyl-[acyl-carrier protein] <=> Acetoacetyl-[acp] + CO2 + Acyl-carrier protein (R04355, EC 2.3.1.41). Catalysed by 3-oxoacyl-[acyl-carrier-protein] synthase I: fabB (PMCN06_0358).
2. Acetoacetyl-[acp] <=> (3R)-3-Hydroxybutanoyl-[acyl-carrier protein]. (3R)-3-Hydroxybutanoyl-[acyl-carrier protein] + NADP+ <=> Acetoacetyl-[acp] + NADPH + H+ (R04533, EC 1.1.1.100). Catalysed by 3-oxoacyl-[acyl-carrier protein] reductase: fabG (PMCN06_1455).
3. (3R)-3-Hydroxybutanoyl-[acyl-carrier protein] <=> But-2-enoyl-[acyl-carrier protein]. (3R)-3-Hydroxybutanoyl-[acyl-carrier protein] <=> But-2-enoyl-[acyl-carrier protein] + H2O (R04428, EC 4.2.1.59). Catalysed by 3-hydroxyacyl-[acyl-carrier protein] dehydratase / trans-2-decenoyl-[acyl-carrier protein] isomerase: fabA (PMCN06_0505); 3-hydroxyacyl-[acyl-carrier-protein] dehydratase: fabZ (PMCN06_1328).
4. But-2-enoyl-[acyl-carrier protein] <=> Butyryl-[acp]. Butyryl-[acp] + NAD+ <=> But-2-enoyl-[acyl-carrier protein] + NADH + H+ (R04429, EC 1.3.1.9). Catalysed by enoyl-[acyl-carrier protein] reductase I: fabI (PMCN06_1119). Alternatively: Butyryl-[acp] + NADP+ <=> But-2-enoyl-[acyl-carrier protein] + NADPH + H+ (R04430, EC 1.3.1.10). Catalysed by enoyl-[acyl-carrier protein] reductase I: fabI.
5. Butyryl-[acp] + Malonyl-[acyl-carrier protein] => 3-Oxohexanoyl-[acp]. Butyryl-[acp] + Malonyl-[acyl-carrier protein] <=> 3-Oxohexanoyl-[acp] + CO2 + Acyl-carrier protein (R04952, EC 2.3.1.41). Catalysed by 3-oxoacyl-[acyl-carrier-protein] synthase I: fabB.
6. 3-Oxohexanoyl-[acp] <=> (3R)-3-Hydroxyhexanoyl-[acyl-carrier protein]. (3R)-3-Hydroxyhexanoyl-[acyl-carrier protein] + NADP+ <=> 3-Oxohexanoyl-[acp] + NADPH + H+ (R04953, EC 1.1.1.100). Catalysed by 3-oxoacyl-[acyl-carrier protein] reductase: fabG.
7. (3R)-3-Hydroxyhexanoyl-[acyl-carrier protein] <=> trans-Hex-2-enoyl-[acp]. (3R)-3-Hydroxyhexanoyl-[acyl-carrier protein] <=> trans-Hex-2-enoyl-[acp] + H2O (R04954, EC 4.2.1.59). Catalysed by 3-hydroxyacyl-[acyl-carrier protein] dehydratase / trans-2-decenoyl-[acyl-carrier protein] isomerase: fabA; 3-hydroxyacyl-[acyl-carrier-protein] dehydratase: fabZ.
8. trans-Hex-2-enoyl-[acp] <=> Hexanoyl-[acp]. Hexanoyl-[acp] + NAD+ <=> trans-Hex-2-enoyl-[acp] + NADH + H+ (R04955, EC 1.3.1.9). Catalysed by enoyl-[acyl-carrier protein] reductase I: fabI. Alternatively: Hexanoyl-[acp] + NADP+ <=> trans-Hex-2-enoyl-[acp] + NADPH + H+ (R04956, EC 1.3.1.10). Catalysed by enoyl-[acyl-carrier protein] reductase I: fabI.
9. Hexanoyl-[acp] + Malonyl-[acyl-carrier protein] => 3-Oxooctanoyl-[acp]. Hexanoyl-[acp] + Malonyl-[acyl-carrier protein] <=> 3-Oxooctanoyl-[acp] + CO2 + Acyl-carrier protein (R04957, EC 2.3.1.41). Catalysed by 3-oxoacyl-[acyl-carrier-protein] synthase I: fabB.
10. 3-Oxooctanoyl-[acp] <=> (3R)-3-Hydroxyoctanoyl-[acyl-carrier protein]. (3R)-3-Hydroxyoctanoyl-[acyl-carrier protein] + NADP+ <=> 3-Oxooctanoyl-[acp] + NADPH + H+ (R04536, EC 1.1.1.100). Catalysed by 3-oxoacyl-[acyl-carrier protein] reductase: fabG.
11. (3R)-3-Hydroxyoctanoyl-[acyl-carrier protein] <=> trans-Oct-2-enoyl-[acp]. (3R)-3-Hydroxyoctanoyl-[acyl-carrier protein] <=> trans-Oct-2-enoyl-[acp] + H2O (R04537, EC 4.2.1.59). Catalysed by 3-hydroxyacyl-[acyl-carrier protein] dehydratase / trans-2-decenoyl-[acyl-carrier protein] isomerase: fabA; 3-hydroxyacyl-[acyl-carrier-protein] dehydratase: fabZ.
12. trans-Oct-2-enoyl-[acp] <=> Octanoyl-[acp]. Octanoyl-[acp] + NAD+ <=> trans-Oct-2-enoyl-[acp] + NADH + H+ (R04958, EC 1.3.1.9). Catalysed by enoyl-[acyl-carrier protein] reductase I: fabI. Alternatively: Octanoyl-[acp] + NADP+ <=> trans-Oct-2-enoyl-[acp] + NADPH + H+ (R04959, EC 1.3.1.10). Catalysed by enoyl-[acyl-carrier protein] reductase I: fabI.
13. Octanoyl-[acp] + Malonyl-[acyl-carrier protein] => 3-Oxodecanoyl-[acp]. Octanoyl-[acp] + Malonyl-[acyl-carrier protein] <=> 3-Oxodecanoyl-[acp] + CO2 + Acyl-carrier protein (R04960, EC 2.3.1.41). Catalysed by 3-oxoacyl-[acyl-carrier-protein] synthase I: fabB.
14. 3-Oxodecanoyl-[acp] <=> (3R)-3-Hydroxydecanoyl-[acyl-carrier protein]. (3R)-3-Hydroxydecanoyl-[acyl-carrier protein] + NADP+ <=> 3-Oxodecanoyl-[acp] + NADPH (R04534, EC 1.1.1.100). Catalysed by 3-oxoacyl-[acyl-carrier protein] reductase: fabG.
15. (3R)-3-Hydroxydecanoyl-[acyl-carrier protein] <=> trans-Dec-2-enoyl-[acp]. (3R)-3-Hydroxydecanoyl-[acyl-carrier protein] <=> trans-Dec-2-enoyl-[acp] + H2O (R04535, EC 4.2.1.59). Catalysed by 3-hydroxyacyl-[acyl-carrier protein] dehydratase / trans-2-decenoyl-[acyl-carrier protein] isomerase: fabA; 3-hydroxyacyl-[acyl-carrier-protein] dehydratase: fabZ.
16. trans-Dec-2-enoyl-[acp] <=> Decanoyl-[acp]. Decanoyl-[acp] + NAD+ <=> trans-Dec-2-enoyl-[acp] + NADH + H+ (R04961, EC 1.3.1.9). Catalysed by enoyl-[acyl-carrier protein] reductase I: fabI. Alternatively: Decanoyl-[acp] + NADP+ <=> trans-Dec-2-enoyl-[acp] + NADPH + H+ (R04962, EC 1.3.1.10). Catalysed by enoyl-[acyl-carrier protein] reductase I: fabI.
17. Decanoyl-[acp] + Malonyl-[acyl-carrier protein] => 3-Oxododecanoyl-[acp]. Decanoyl-[acp] + Malonyl-[acyl-carrier protein] <=> 3-Oxododecanoyl-[acp] + CO2 + Acyl-carrier protein (R04963, EC 2.3.1.41). Catalysed by 3-oxoacyl-[acyl-carrier-protein] synthase I: fabB.
18. 3-Oxododecanoyl-[acp] <=> (3R)-3-Hydroxydodecanoyl-[acyl-carrier protein]. (3R)-3-Hydroxydodecanoyl-[acyl-carrier protein] + NADP+ <=> 3-Oxododecanoyl-[acp] + NADPH + H+ (R04964, EC 1.1.1.100). Catalysed by 3-oxoacyl-[acyl-carrier protein] reductase: fabG.
19. (3R)-3-Hydroxydodecanoyl-[acyl-carrier protein] <=> trans-Dodec-2-enoyl-[acp]. (3R)-3-Hydroxydodecanoyl-[acyl-carrier protein] <=> trans-Dodec-2-enoyl-[acp] + H2O (R04965, EC 4.2.1.59). Catalysed by 3-hydroxyacyl-[acyl-carrier protein] dehydratase / trans-2-decenoyl-[acyl-carrier protein] isomerase: fabA; 3-hydroxyacyl-[acyl-carrier-protein] dehydratase: fabZ.
20. trans-Dodec-2-enoyl-[acp] <=> Dodecanoyl-[acyl-carrier protein]. Dodecanoyl-[acyl-carrier protein] + NAD+ <=> trans-Dodec-2-enoyl-[acp] + NADH + H+ (R04724, EC 1.3.1.9). Catalysed by enoyl-[acyl-carrier protein] reductase I: fabI. Alternatively: Dodecanoyl-[acyl-carrier protein] + NADP+ <=> trans-Dodec-2-enoyl-[acp] + NADPH + H+ (R04725, EC 1.3.1.10). Catalysed by enoyl-[acyl-carrier protein] reductase I: fabI.
21. Dodecanoyl-[acyl-carrier protein] + Malonyl-[acyl-carrier protein] => 3-Oxotetradecanoyl-[acp]. Dodecanoyl-[acyl-carrier protein] + Malonyl-[acyl-carrier protein] <=> 3-Oxotetradecanoyl-[acp] + CO2 + Acyl-carrier protein (R04726, EC 2.3.1.41). Catalysed by 3-oxoacyl-[acyl-carrier-protein] synthase I: fabB.
22. 3-Oxotetradecanoyl-[acp] <=> (3R)-3-Hydroxytetradecanoyl-[acyl-carrier protein]. (3R)-3-Hydroxytetradecanoyl-[acyl-carrier protein] + NADP+ <=> 3-Oxotetradecanoyl-[acp] + NADPH + H+ (R04566, EC 1.1.1.100). Catalysed by 3-oxoacyl-[acyl-carrier protein] reductase: fabG.
23. (3R)-3-Hydroxytetradecanoyl-[acyl-carrier protein] <=> trans-Tetradec-2-enoyl-[acp]. (3R)-3-Hydroxytetradecanoyl-[acyl-carrier protein] <=> trans-Tetradec-2-enoyl-[acp] + H2O (R04568, EC 4.2.1.59). Catalysed by 3-hydroxyacyl-[acyl-carrier protein] dehydratase / trans-2-decenoyl-[acyl-carrier protein] isomerase: fabA; 3-hydroxyacyl-[acyl-carrier-protein] dehydratase: fabZ.
24. trans-Tetradec-2-enoyl-[acp] <=> Tetradecanoyl-[acp]. Tetradecanoyl-[acp] + NAD+ <=> trans-Tetradec-2-enoyl-[acp] + NADH + H+ (R04966, EC 1.3.1.9). Catalysed by enoyl-[acyl-carrier protein] reductase I: fabI. Alternatively: Tetradecanoyl-[acp] + NADP+ <=> trans-Tetradec-2-enoyl-[acp] + NADPH + H+ (R04967, EC 1.3.1.10). Catalysed by enoyl-[acyl-carrier protein] reductase I: fabI.
25. Tetradecanoyl-[acp] + Malonyl-[acyl-carrier protein] => 3-Oxohexadecanoyl-[acp]. Tetradecanoyl-[acp] + Malonyl-[acyl-carrier protein] <=> 3-Oxohexadecanoyl-[acp] + CO2 + Acyl-carrier protein (R04968, EC 2.3.1.41). Catalysed by 3-oxoacyl-[acyl-carrier-protein] synthase I: fabB.
26. 3-Oxohexadecanoyl-[acp] <=> (3R)-3-Hydroxypalmitoyl-[acyl-carrier protein]. (3R)-3-Hydroxypalmitoyl-[acyl-carrier protein] + NADP+ <=> 3-Oxohexadecanoyl-[acp] + NADPH + H+ (R04543, EC 1.1.1.100). Catalysed by 3-oxoacyl-[acyl-carrier protein] reductase: fabG.
27. (3R)-3-Hydroxypalmitoyl-[acyl-carrier protein] <=> trans-Hexadec-2-enoyl-[acp]. (3R)-3-Hydroxypalmitoyl-[acyl-carrier protein] <=> trans-Hexadec-2-enoyl-[acp] + H2O (R04544, EC 4.2.1.59). Catalysed by 3-hydroxyacyl-[acyl-carrier protein] dehydratase / trans-2-decenoyl-[acyl-carrier protein] isomerase: fabA; 3-hydroxyacyl-[acyl-carrier-protein] dehydratase: fabZ.
28. trans-Hexadec-2-enoyl-[acp] <=> Hexadecanoyl-[acp]. Hexadecanoyl-[acp] + NAD+ <=> trans-Hexadec-2-enoyl-[acp] + NADH + H+ (R04969, EC 1.3.1.9). Catalysed by enoyl-[acyl-carrier protein] reductase I: fabI. Alternatively: Hexadecanoyl-[acp] + NADP+ <=> trans-Hexadec-2-enoyl-[acp] + NADPH + H+ (R04970, EC 1.3.1.10). Catalysed by enoyl-[acyl-carrier protein] reductase I: fabI.

Fatty acid biosynthesis, initiation (module M00082, complete in this genome):
1. Acetyl-CoA <=> Malonyl-CoA. ATP + Acetyl-CoA + HCO3- <=> ADP + Orthophosphate + Malonyl-CoA (R00742, EC 6.4.1.2). Catalysed by acetyl-CoA carboxylase, biotin carboxylase subunit: accC (PMCN06_0137); acetyl-CoA carboxylase carboxyl transferase subunit alpha: accA (PMCN06_1001); acetyl-CoA carboxylase carboxyl transferase subunit beta: accD (PMCN06_0666); acetyl-CoA carboxylase biotin carboxyl carrier protein: accB (PMCN06_0136).
2. Malonyl-CoA => Malonyl-[acyl-carrier protein]. Malonyl-CoA + Acyl-carrier protein <=> CoA + Malonyl-[acyl-carrier protein] (R01626, EC 2.3.1.39). Catalysed by [acyl-carrier-protein] S-malonyltransferase: fabD (PMCN06_1456).
3. From the substrate of step 1: Acetyl-CoA => Acetyl-[acyl-carrier protein]. Reaction R01624. No gene is listed for this step.
4. Acetyl-[acyl-carrier protein] + Malonyl-[acyl-carrier protein] => Acetoacetyl-[acp]. Reaction R04355 (fabB), as in step 1 of module M00083.
Alternative to steps 3-4: Acetyl-CoA + Malonyl-[acyl-carrier protein] => Acetoacetyl-[acp]. Acetyl-CoA + Malonyl-[acyl-carrier protein] <=> Acetoacetyl-[acp] + CoA + CO2 (R10707, EC 2.3.1.180). Catalysed by 3-oxoacyl-[acyl-carrier-protein] synthase III: fabH (PMCN06_1457).

Further reactions:
Hexadecanoic acid => Palmitoyl-CoA. ATP + Hexadecanoic acid + CoA <=> AMP + Palmitoyl-CoA + Diphosphate (R01280, EC 6.2.1.3). Catalysed by long-chain-fatty-acid---CoA ligase: fadD (PMCN06_0308), fadD (PMCN06_0766).
Acyl-[acyl-carrier protein] + Malonyl-[acyl-carrier protein] => 3-Oxoacyl-[acyl-carrier protein]. Acyl-[acyl-carrier protein] + Malonyl-[acyl-carrier protein] <=> 3-Oxoacyl-[acyl-carrier protein] + CO2 + Acyl-carrier protein (R02768, EC 2.3.1.41). Catalysed by 3-oxoacyl-[acyl-carrier-protein] synthase I: fabB.
3-Oxoacyl-[acyl-carrier protein] <=> (3R)-3-Hydroxyacyl-[acyl-carrier protein]. (3R)-3-Hydroxyacyl-[acyl-carrier protein] + NADP+ <=> 3-Oxoacyl-[acyl-carrier protein] + NADPH + H+ (R02767, EC 1.1.1.100). Catalysed by 3-oxoacyl-[acyl-carrier protein] reductase: fabG.
(3R)-3-Hydroxyacyl-[acyl-carrier protein] <=> trans-2,3-Dehydroacyl-[acyl-carrier protein]. (3R)-3-Hydroxyacyl-[acyl-carrier protein] <=> trans-2,3-Dehydroacyl-[acyl-carrier protein] + H2O (R10208, EC 4.2.1.59). Catalysed by 3-hydroxyacyl-[acyl-carrier protein] dehydratase / trans-2-decenoyl-[acyl-carrier protein] isomerase: fabA; 3-hydroxyacyl-[acyl-carrier-protein] dehydratase: fabZ.
trans-2,3-Dehydroacyl-[acyl-carrier protein] <=> Acyl-[acyl-carrier protein]. Acyl-[acyl-carrier protein] + NAD+ <=> trans-2,3-Dehydroacyl-[acyl-carrier protein] + NADH + H+ (R01403, EC 1.3.1.9). Catalysed by enoyl-[acyl-carrier protein] reductase I: fabI.
trans-2,3-Dehydroacyl-[acyl-carrier protein] <=> Acyl-[acyl-carrier protein]. Acyl-[acyl-carrier protein] + NADP+ <=> trans-2,3-Dehydroacyl-[acyl-carrier protein] + NADPH + H+ (R01404, EC 1.3.1.10). Catalysed by enoyl-[acyl-carrier protein] reductase I: fabI.
Hexadecanoyl-[acp] + Malonyl-[acyl-carrier protein] => 3-Oxostearoyl-[acp]. Hexadecanoyl-[acp] + Malonyl-[acyl-carrier protein] <=> 3-Oxostearoyl-[acp] + Acyl-carrier protein + CO2 (R07762, EC 2.3.1.41). Catalysed by 3-oxoacyl-[acyl-carrier-protein] synthase I: fabB.
3-Oxostearoyl-[acp] <=> (3R)-3-Hydroxyoctadecanoyl-[acyl-carrier protein]. 3-Oxostearoyl-[acp] + NADPH + H+ <=> (3R)-3-Hydroxyoctadecanoyl-[acyl-carrier protein] + NADP+ (R07763, EC 1.1.1.100). Catalysed by 3-oxoacyl-[acyl-carrier protein] reductase: fabG.
(3R)-3-Hydroxyoctadecanoyl-[acyl-carrier protein] <=> (2E)-Octadecenoyl-[acp]. (3R)-3-Hydroxyoctadecanoyl-[acyl-carrier protein] <=> (2E)-Octadecenoyl-[acp] + H2O (R07764, EC 2.3.1.-, 4.2.1.-). Catalysed by 3-hydroxyacyl-[acyl-carrier-protein] dehydratase: fabZ.
(2E)-Octadecenoyl-[acp] <=> Octadecanoyl-[acyl-carrier protein]. (2E)-Octadecenoyl-[acp] + NADH + H+ <=> Octadecanoyl-[acyl-carrier protein] + NAD+ (R07765, EC 1.3.1.9). Catalysed by enoyl-[acyl-carrier protein] reductase I: fabI.
trans-Dec-2-enoyl-[acp] <=> cis-Dec-3-enoyl-[acp] (R07639, EC 5.3.3.14). Catalysed by 3-hydroxyacyl-[acyl-carrier protein] dehydratase / trans-2-decenoyl-[acyl-carrier protein] isomerase: fabA.
Long-chain fatty acid => Long-chain acyl-CoA. ATP + Long-chain fatty acid + CoA <=> AMP + Diphosphate + Long-chain acyl-CoA (R00390, EC 6.2.1.3). Catalysed by long-chain-fatty-acid---CoA ligase: fadD.

Other genes on the map:
acpP (PMCN06_1454): acyl carrier protein [K02078]

Modules complete in this genome:
beta-Oxidation, acyl-CoA synthesis (M00086)
Fatty acid biosynthesis, initiation (M00082)
Fatty acid biosynthesis, elongation (M00083)
